BbigeminaBOND (maureencarey/paradigm): Glycine and Serine Metabolism
Organism: an organism or community that the file does not name
5 reactions and 2 genes.
The model file names no subsystems; reactions are grouped by the subsystem or pathway that their identifiers have in BiGG, VMH, KEGG or MetaCyc, so a group may be only a fragment of its pathway.

1. Phosphoglycerate dehydrogenase, EC 1.1.1.95
   3-Phospho-D-glycerate + NAD+ => 3-Phosphohydroxypyruvate + H+ + NADH  (cytosol)

2. Phosphoserine transaminase, EC 2.6.1.52
   3-Phosphohydroxypyruvate + L-Glutamate => 2-Oxoglutarate + O-Phospho-L-serine  (cytosol)

3. Phosphoserine phosphatase (L-serine), EC 3.1.3.3
   H2O + O-Phospho-L-serine => Phosphate + L-Serine  (cytosol)

4. Glycine hydroxymethyltransferase, reversible, EC 2.1.2.1
   L-Serine + 5,6,7,8-Tetrahydrofolate => Glycine + H2O + 5,10-Methylenetetrahydrofolate  (cytosol)
   Genes: BBBOND_0208910-t26_1-p1

5. L-serine dehydrogenase, EC 1.1.1.276
   NADP+ + L-Serine => 2-Aminomalonate semialdehyde + H+ + NADPH  (cytosol)
   Genes: BBBOND_0107740-t26_1-p1